Valine, leucine and isoleucine degradation in Mycoplasma hyopneumoniae (strain 7448)
Subsystem of Path2Models BMID000000140231, a genome-scale metabolic model of Mycoplasma hyopneumoniae (strain 7448). It holds 5 reactions and 6 genes.
The model assigns no subsystems; reactions are grouped by the KEGG pathway of their KEGG reaction, so a group may be only a fragment of its pathway. Arrows are two-way because the pipeline did not curate directions.

1. R07603, EC 1.2.4.4
   2 H(+) + (S)-3-methyl-2-oxovalerate + Thiamine diphosphate <-> CO(2) + 2-Methyl-1-hydroxybutyl-TPP  (intracellular)
   Genes: MHP7448_0507 or MHP7448_0571

2. R07604, EC 1.2.4.4
   H(+) + [Dihydrolipoyllysine-residue (2-methylpropanoyl)transferase] S-(2-methylbutanoyl)dihydrolipoyllysine + Thiamine diphosphate <-> 2-Methyl-1-hydroxybutyl-TPP + Enzyme N6-(lipoyl)lysine  (intracellular)
   Genes: MHP7448_0507 or MHP7448_0571

3. enzyme N6-(dihydrolipoyl)lysine:NAD+ oxidoreductase, EC 1.8.1.4
   H(+) + NADH(2-) + Enzyme N6-(lipoyl)lysine <-> dihydrolipoylprotein + NAD(+)  (intracellular)
   Genes: MHP7448_0507 or MHP7448_0571 or MHP7448_0115 or MHP7448_0116 or MHP7448_0506

4. (S)-2-methylbutanoyl-CoA:enzyme N6-(dihydrolipoyl)lysine S-(2-methylbutanoyl)transferase, EC 2.3.1.168
   dihydrolipoylprotein + 2-methylbutanoyl-CoA <-> CoA + [Dihydrolipoyllysine-residue (2-methylpropanoyl)transferase] S-(2-methylbutanoyl)dihydrolipoyllysine  (intracellular)
   Genes: MHP7448_0507 or MHP7448_0571

5. (S)-Methylmalonate semialdehyde:NAD+ oxidoreductase (CoA-propanoylating), EC 1.2.1.27
   CoA + NAD(+) + (S)-methylmalonate semialdehyde <-> NADH(2-) + CO(2) + propionyl-CoA(4-)  (intracellular)
   Genes: MHP7448_0225

Genes: MHP7448_0507, MHP7448_0571, MHP7448_0115, MHP7448_0116, MHP7448_0506, MHP7448_0225